One subsystem of E. coli iJR904 (bioasp/meneco-pp), a genome-scale metabolic model of an organism or community that the file does not name: 7 reactions.
The model file names no subsystems; reactions are grouped by the subsystem or pathway that their identifiers have in BiGG, VMH, KEGG or MetaCyc, so a group may be only a fragment of its pathway.

1. 6-phosphogluconolactonase, EC 3.1.1.31
   6-phospho-D-glucono-1,5-lactone + H2O → H+ + 6-Phospho-D-gluconate  (cytosol)

2. 6-phosphogluconate dehydratase, EC 4.2.1.12
   6-Phospho-D-gluconate → 2-Dehydro-3-deoxy-D-gluconate 6-phosphate + H2O  (cytosol)

3. 2-dehydro-3-deoxy-phosphogluconate aldolase, EC 4.1.2.14, 4.1.2.55
   2-Dehydro-3-deoxy-D-gluconate 6-phosphate → Pyruvate + Glyceraldehyde 3-phosphate  (cytosol)

4. Transaldolase, EC 2.2.1.2
   Glyceraldehyde 3-phosphate + Sedoheptulose 7-phosphate ⇌ D-Fructose 6-phosphate + D-Erythrose 4-phosphate  (cytosol)

5. Transketolase, EC 2.2.1.1
   D-Erythrose 4-phosphate + xu5p-D ⇌ D-Fructose 6-phosphate + Glyceraldehyde 3-phosphate  (cytosol)

6. Transketolase, EC 2.2.1.1
   Alpha-D-Ribose 5-phosphate + xu5p-D ⇌ Sedoheptulose 7-phosphate + Glyceraldehyde 3-phosphate  (cytosol)

7. Ribulose 5-phosphate 3-epimerase, EC 5.1.3.1
   ru5p-D ⇌ xu5p-D  (cytosol)

Subsystem: Pentose phosphate pathway